One subsystem of 638302.3 (emmamglass/ProbioticsAndWomensHealth), a genome-scale metabolic model of Centipeda flueggei ATCC 43531: 10 reactions and 12 genes.
The model file names no subsystems; reactions are grouped by the subsystem or pathway that their identifiers have in BiGG, VMH, KEGG or MetaCyc, so a group may be only a fragment of its pathway.
The model names genes by KEGG entries, such as sele:ADJ74_06460. These are probably homologs, not this organism's own genes.

- 5-Amino-6--5-phosphoribitylaminouracil + NADP ⇌ NADPH + H+ + 5-Amino-6--5-phosphoribosylaminouracil in the cytosol. 5-Amino-6-(5-Phosphoribitylamino)Uracil:Nadp+ 1'-Oxidoreductase (EC 1.1.1.193), encoded by sele:ADJ74_06460.
- H2O + 5-Amino-6--5-phosphoribitylaminouracil → Phosphate + 4--1-D-Ribitylamino-5-aminouracil in the cytosol. 5-amino-6-(5-phosphoribitylamino)uracil phosphatase (EC 3.1.3.-, 3.1.3.104), encoded by cdm:AFK67_06890 or plut:EI981_14175 or elg:BH714_03130 or paea:R70723_27310 or lao:AOX59_18145.
- 4--1-D-Ribitylamino-5-aminouracil + 3-4-dihydroxy-2-butanone4-phosphate → 6-7-Dimethyl-8--1-D-ribityllumazine + 2 H2O + Phosphate + H+ in the cytosol. 5-amino-6-(D-ribitylamino)uracil butanedionetransferase (EC 2.5.1.78), encoded by sele:ADJ74_06480.
- H+ + 2 6-7-Dimethyl-8--1-D-ribityllumazine → Riboflavin + 4--1-D-Ribitylamino-5-aminouracil in the cytosol. 6,7-Dimethyl-8-(1-D-ribityl)lumazine:6,7-dimethyl-8-(1-D-ribityl) (EC 2.5.1.9), encoded by selo:AXE86_03100.
- ATP + Riboflavin ⇌ ADP + FMN in the cytosol. ATP:riboflavin 5'-phosphotransferase (EC 2.7.1.26), encoded by sbr:SY1_23010 or sele:ADJ74_09935.
- H2O + FMN → Riboflavin + Phosphate + H+ in the cytosol. Fmn Hydrolase (EC 3.1.3.-, 3.1.3.102, 3.1.3.2), encoded by mrb:Mrub_0692 or cdm:AFK67_06890 or elg:BH714_03130.
- ATP + FMN → FAD + PPi in the cytosol. ATP:FMN adenylyltransferase (EC 2.7.7.2), encoded by sbr:SY1_23010 or sele:ADJ74_09935.
- D-Ribulose5-phosphate → Formate + H+ + 3-4-dihydroxy-2-butanone4-phosphate in the cytosol. 3,4-Dihydroxy-2-butanone 4-phosphate synthase (EC 4.1.99.12), encoded by sele:ADJ74_06470.
- 3 H2O + GTP → PPi + Formate + 3 H+ + 2,5-Diamino-6-(5'-phosphoribosylamino)-4-pyrimidineone in the cytosol. GTP 7,8-8,9-dihydrolase (diphosphate-forming) (EC 3.5.4.25), encoded by sele:ADJ74_06470.
- 2,5-Diamino-6-(5'-phosphoribosylamino)-4-pyrimidineone + H2O + H+ → 5-Amino-6--5-phosphoribosylaminouracil + NH3 in the cytosol. 2,5-Diamino-6-hydroxy-4-(5-phosphoribosylamino)-pyrimidine 2-aminohydrolase (EC 3.5.4.26), encoded by sele:ADJ74_06460.

Genes: sele:ADJ74_06460, mrb:Mrub_0692, cdm:AFK67_06890, elg:BH714_03130, sbr:SY1_23010, sele:ADJ74_09935, sele:ADJ74_06480, plut:EI981_14175, paea:R70723_27310, lao:AOX59_18145, selo:AXE86_03100, sele:ADJ74_06470

Subsystem: Riboflavin metabolism